Pathway: Glycolysis / Gluconeogenesis - Streptococcus thermophilus LMG 18311
KEGG pathway stl00010
Organism: Streptococcus thermophilus LMG 18311 (Prokaryotes > Bacteria > Bacilli > Streptococcus)
Genes are placed on KEGG's reference pathway by orthology. The organism may not use every step.
Class: Metabolism > Carbohydrate metabolism

Glycolysis is the process of converting glucose into pyruvate and generating small amounts of ATP (energy) and NADH (reducing power). It is a central pathway that produces important precursor metabolites: six-carbon compounds of glucose-6P and fructose-6P and three-carbon compounds of glycerone-P, glyceraldehyde-3P, glycerate-3P, phosphoenolpyruvate, and pyruvate. Acetyl-CoA, another important precursor metabolite, is produced by oxidative decarboxylation of pyruvate. When the enzyme genes of this pathway are examined in completely sequenced genomes, the reaction steps of three-carbon compounds from glycerone-P to pyruvate form a conserved core module, which is found in almost all organisms and which sometimes contains operon structures in bacterial genomes. Gluconeogenesis is a synthesis pathway of glucose from noncarbohydrate precursors. It is essentially a reversal of glycolysis with minor variations of alternative paths.

## Glycolysis (Embden-Meyerhof pathway), glucose => pyruvate (module M00001, complete in this genome)
(1) alpha-D-Glucose => alpha-D-Glucose 6-phosphate. ATP + alpha-D-Glucose <=> ADP + alpha-D-Glucose 6-phosphate (R01786, EC 2.7.1.2). Catalysed by glucokinase: glcK (stu0728).
(2) alpha-D-Glucose 6-phosphate <=> D-Fructose 6-phosphate (R13199, EC 5.3.1.9). Catalysed by glucose-6-phosphate isomerase: pgi (stu0194).
(3) D-Fructose 6-phosphate => D-Fructose 1,6-bisphosphate. ATP + D-Fructose 6-phosphate <=> ADP + D-Fructose 1,6-bisphosphate (R00756, EC 2.7.1.11). Catalysed by 6-phosphofructokinase 1: pfk (stu1197).
(4) D-Fructose 1,6-bisphosphate <=> Glycerone phosphate + D-Glyceraldehyde 3-phosphate (R01068, EC 4.1.2.13). Catalysed by fructose-bisphosphate aldolase, class II: fba (stu1899).
(5) Glycerone phosphate <=> D-Glyceraldehyde 3-phosphate. D-Glyceraldehyde 3-phosphate <=> Glycerone phosphate (R01015, EC 5.3.1.1). Catalysed by triosephosphate isomerase (TIM): tpi (stu0488).
(6) D-Glyceraldehyde 3-phosphate <=> 3-Phospho-D-glyceroyl phosphate. D-Glyceraldehyde 3-phosphate + Orthophosphate + NAD+ <=> 3-Phospho-D-glyceroyl phosphate + NADH + H+ (R01061, EC 1.2.1.12). Catalysed by glyceraldehyde 3-phosphate dehydrogenase (phosphorylating): gapA1 (stu1788).
(7) 3-Phospho-D-glyceroyl phosphate <=> 3-Phospho-D-glycerate. ATP + 3-Phospho-D-glycerate <=> ADP + 3-Phospho-D-glyceroyl phosphate (R01512, EC 2.7.2.3). Catalysed by phosphoglycerate kinase: pgk (stu1782).
(8) 3-Phospho-D-glycerate <=> 2-Phospho-D-glycerate. 2-Phospho-D-glycerate <=> 3-Phospho-D-glycerate (R01518, EC 5.4.2.11). Catalysed by 2,3-bisphosphoglycerate-dependent phosphoglycerate mutase: gpmA (stu1204).
(9) 2-Phospho-D-glycerate <=> Phosphoenolpyruvate. 2-Phospho-D-glycerate <=> Phosphoenolpyruvate + H2O (R00658, EC 4.2.1.11). Catalysed by enolase 1/2/3: eno (stu0635).
(10) Phosphoenolpyruvate => Pyruvate. ATP + Pyruvate <=> ADP + Phosphoenolpyruvate (R00200, EC 2.7.1.40). Catalysed by pyruvate kinase: pyk (stu1196).

## Pyruvate oxidation, pyruvate => acetyl-CoA (module M00307, complete in this genome)
(1) Pyruvate + Thiamin diphosphate => 2-(alpha-Hydroxyethyl)thiamine diphosphate. Pyruvate + Thiamin diphosphate <=> 2-(alpha-Hydroxyethyl)thiamine diphosphate + CO2 (R00014, EC 1.2.4.1). Catalysed by pyruvate dehydrogenase E1 component subunit alpha: acoA (stu1051); pyruvate dehydrogenase E1 component subunit beta: acoB (stu1050).
(2) 2-(alpha-Hydroxyethyl)thiamine diphosphate + Enzyme N6-(lipoyl)lysine <=> [Dihydrolipoyllysine-residue acetyltransferase] S-acetyldihydrolipoyllysine + Thiamin diphosphate (R03270, EC 1.2.4.1). Catalysed by pyruvate dehydrogenase E1 component subunit alpha: acoA; pyruvate dehydrogenase E1 component subunit beta: acoB.
(3) [Dihydrolipoyllysine-residue acetyltransferase] S-acetyldihydrolipoyllysine <=> Acetyl-CoA + Enzyme N6-(dihydrolipoyl)lysine. Acetyl-CoA + Enzyme N6-(dihydrolipoyl)lysine <=> CoA + [Dihydrolipoyllysine-residue acetyltransferase] S-acetyldihydrolipoyllysine (R02569, EC 2.3.1.12). Catalysed by pyruvate dehydrogenase E2 component (dihydrolipoyllysine-residue acetyltransferase): acoC (stu1049).
Alternative to steps 1-3: Pyruvate => Acetyl-CoA. Pyruvate + CoA + NAD+ <=> Acetyl-CoA + CO2 + NADH + H+ (R00209, EC 1.2.1.104). Catalysed by pyruvate dehydrogenase E1 component subunit alpha: acoA; pyruvate dehydrogenase E1 component subunit beta: acoB; dihydrolipoyl dehydrogenase: acoL (stu1048); pyruvate dehydrogenase E2 component (dihydrolipoyllysine-residue acetyltransferase): acoC.
(4) Enzyme N6-(dihydrolipoyl)lysine <=> Enzyme N6-(lipoyl)lysine. Enzyme N6-(dihydrolipoyl)lysine + NAD+ <=> Enzyme N6-(lipoyl)lysine + NADH + H+ (R07618, EC 1.8.1.4). Catalysed by dihydrolipoyl dehydrogenase: acoL.

## Further reactions
alpha-D-Glucose <=> beta-D-Glucose (R01602, EC 5.1.3.3). Catalysed by aldose 1-epimerase: galM (stu1399).
beta-D-Glucose => beta-D-Glucose 6-phosphate. ATP + beta-D-Glucose <=> ADP + beta-D-Glucose 6-phosphate (R01600, EC 2.7.1.2). Catalysed by glucokinase: glcK.
alpha-D-Glucose 6-phosphate <=> beta-D-Glucose 6-phosphate (R02739, EC 5.3.1.9). Catalysed by glucose-6-phosphate isomerase: pgi.
alpha-D-Glucose 6-phosphate <=> beta-D-Fructose 6-phosphate (R02740, EC 5.3.1.9). Catalysed by glucose-6-phosphate isomerase: pgi.
D-Glyceraldehyde 3-phosphate => 3-Phospho-D-glycerate. D-Glyceraldehyde 3-phosphate + NADP+ + H2O <=> 3-Phospho-D-glycerate + NADPH + H+ (R01058, EC 1.2.1.9). Catalysed by glyceraldehyde-3-phosphate dehydrogenase (NADP+): gapN (stu1263).
(S)-Lactate <=> Pyruvate. (S)-Lactate + NAD+ <=> Pyruvate + NADH + H+ (R00703, EC 1.1.1.27). Catalysed by L-lactate dehydrogenase: hdhL (stu0644), ldh (stu1280).
Ethanol <=> Acetaldehyde. Ethanol + NAD+ <=> Acetaldehyde + NADH + H+ (R00754, EC 1.1.1.1). Catalysed by alcohol dehydrogenase: stu0882; acetaldehyde dehydrogenase / alcohol dehydrogenase: stu1881, stu1882, stu1884.
D-Glucose 1-phosphate <=> alpha-D-Glucose 6-phosphate (R00959, EC 5.4.2.2). Catalysed by phosphoglucomutase: pgmA (stu0787).
D-Glucose => alpha-D-Glucose 6-phosphate. Protein N(pi)-phospho-L-histidine + D-Glucose <=> Protein histidine + alpha-D-Glucose 6-phosphate (R02738, EC 2.7.1.199). Catalysed by sugar PTS system EIIA component: stu0192.
Salicin => Salicin 6-phosphate. Protein N(pi)-phospho-L-histidine + Salicin <=> Protein histidine + Salicin 6-phosphate (R04394, EC 2.7.1.-). Catalysed by sugar PTS system EIIA component: stu0192.
Salicin 6-phosphate => beta-D-Glucose 6-phosphate. Salicin 6-phosphate + H2O <=> Salicyl alcohol + beta-D-Glucose 6-phosphate (R05134, EC 3.2.1.86). Catalysed by 6-phospho-beta-glucosidase: stu1064, stu1630, stu1631.
Arbutin => Arbutin 6-phosphate. Protein N(pi)-phospho-L-histidine + Arbutin <=> Protein histidine + Arbutin 6-phosphate (R05132, EC 2.7.1.-). Catalysed by sugar PTS system EIIA component: stu0192.
Arbutin 6-phosphate => beta-D-Glucose 6-phosphate. Arbutin 6-phosphate + H2O <=> Hydroquinone + beta-D-Glucose 6-phosphate (R05133, EC 3.2.1.86). Catalysed by 6-phospho-beta-glucosidase: stu1064, stu1630, stu1631.

## Compounds on the reference map, across all species
Pyruvate; Acetyl-CoA; D-Glucose; Acetate; Oxaloacetate; Thiamin diphosphate; Phosphoenolpyruvate; Acetaldehyde; D-Fructose 6-phosphate; D-Glucose 1-phosphate; Glycerone phosphate; D-Glyceraldehyde 3-phosphate; (S)-Lactate; 3-Phospho-D-glycerate; beta-D-Glucose; 3-Phospho-D-glyceroyl phosphate; alpha-D-Glucose; D-Fructose 1,6-bisphosphate; Ethanol; 2-Phospho-D-glycerate; alpha-D-Glucose 6-phosphate; 2,3-Bisphospho-D-glycerate; beta-D-Glucose 6-phosphate; Salicin; 2-(alpha-Hydroxyethyl)thiamine diphosphate; Arbutin; Arbutin 6-phosphate; Salicin 6-phosphate; Enzyme N6-(lipoyl)lysine; Enzyme N6-(dihydrolipoyl)lysine; [Dihydrolipoyllysine-residue acetyltransferase] S-acetyldihydrolipoyllysine

## Modules complete in this genome
Glycolysis, core module involving three-carbon compounds (M00002)
Glycolysis (Embden-Meyerhof pathway), glucose => pyruvate (M00001)
Pyruvate oxidation, pyruvate => acetyl-CoA (M00307)

## Related pathways
Citrate cycle (TCA cycle); Pentose phosphate pathway; Starch and sucrose metabolism; Pyruvate metabolism; Propanoate metabolism; Carbon fixation by Calvin cycle
